Escherichia coli str. K-12 substr. MG1655 (brsynth/galaxytools), a genome-scale metabolic model of Escherichia coli str. K-12 substr. MG1655: subsystems with one or two reactions

tRNA Charging
1. Glutamyl-tRNA synthetase, EC 6.1.1.-, 6.1.1.17, 6.1.1.24
   ATP + L-Glutamate + TRNA (Glu) -> AMP + L-Glutamyl-tRNA(Glu) + Diphosphate  (cytosol)
   Genes: gltX [b2400]

Biomass and maintenance functions
1. ATP maintenance requirement, EC 3.6.1.15, 3.6.1.3, 3.6.1.5, 3.6.1.8, 3.6.3.1, 3.6.3.10, 3.6.3.11, 3.6.3.12, 3.6.3.14, 3.6.3.15, 3.6.3.16, 3.6.3.17, 3.6.3.18, 3.6.3.19, 3.6.3.2, 3.6.3.20, 3.6.3.21, 3.6.3.22, 3.6.3.23, 3.6.3.24, 3.6.3.25, 3.6.3.26, 3.6.3.27, 3.6.3.28, 3.6.3.29, 3.6.3.3, 3.6.3.30, 3.6.3.31, 3.6.3.32, 3.6.3.33, 3.6.3.34, 3.6.3.35, 3.6.3.36, 3.6.3.37, 3.6.3.38, 3.6.3.39, 3.6.3.4, 3.6.3.40, 3.6.3.41, 3.6.3.42, 3.6.3.43, 3.6.3.44, 3.6.3.46, 3.6.3.47, 3.6.3.48, 3.6.3.49, 3.6.3.5, 3.6.3.50, 3.6.3.51, 3.6.3.52, 3.6.3.53, 3.6.3.54, 3.6.3.6, 3.6.3.7, 3.6.3.8, 3.6.3.9, 3.6.4.1, 3.6.4.10, 3.6.4.11, 3.6.4.12, 3.6.4.13, 3.6.4.2, 3.6.4.3, 3.6.4.4, 3.6.4.5, 3.6.4.6, 3.6.4.7, 3.6.4.8, 3.6.4.9
   ATP + H2O -> ADP + H+ + Phosphate  (cytosol)
2. Nucleoside-triphosphatase (ATP), EC 3.6.1.15, 3.6.1.3, 3.6.1.5, 3.6.1.8, 3.6.3.1, 3.6.3.10, 3.6.3.11, 3.6.3.12, 3.6.3.14, 3.6.3.15, 3.6.3.16, 3.6.3.17, 3.6.3.18, 3.6.3.19, 3.6.3.2, 3.6.3.20, 3.6.3.21, 3.6.3.22, 3.6.3.23, 3.6.3.24, 3.6.3.25, 3.6.3.26, 3.6.3.27, 3.6.3.28, 3.6.3.29, 3.6.3.3, 3.6.3.30, 3.6.3.31, 3.6.3.32, 3.6.3.33, 3.6.3.34, 3.6.3.35, 3.6.3.36, 3.6.3.37, 3.6.3.38, 3.6.3.39, 3.6.3.4, 3.6.3.40, 3.6.3.41, 3.6.3.42, 3.6.3.43, 3.6.3.44, 3.6.3.46, 3.6.3.47, 3.6.3.48, 3.6.3.49, 3.6.3.5, 3.6.3.50, 3.6.3.51, 3.6.3.52, 3.6.3.53, 3.6.3.54, 3.6.3.6, 3.6.3.7, 3.6.3.8, 3.6.3.9, 3.6.4.1, 3.6.4.10, 3.6.4.11, 3.6.4.12, 3.6.4.13, 3.6.4.2, 3.6.4.3, 3.6.4.4, 3.6.4.5, 3.6.4.6, 3.6.4.7, 3.6.4.8, 3.6.4.9
   ATP + H2O -> ADP + H+ + Phosphate  (cytosol)
   Genes: hscC [b0650] or rsgA [b4161]